Glycerophospholipid metabolism in Leptospira biflexa serovar Patoc (strain Patoc 1 / Ames)
Subsystem of Path2Models BMID000000141682, a genome-scale metabolic model of Leptospira biflexa serovar Patoc (strain Patoc 1 / Ames). It holds 11 reactions and 16 genes.
The model assigns no subsystems; reactions are grouped by the KEGG pathway of their KEGG reaction, so a group may be only a fragment of its pathway. Arrows are two-way because the pipeline did not curate directions.

- H(+) + CMP + 3-sn-phosphatidyl-L-serine ⇌ a CDP-diacylglycerol + L-serine in the intracellular. CDP-diacylglycerol:L-serine 3-phosphatidyltransferase (EC 2.7.8.8), encoded by LBF_1266. KEGG R01800.
- H(+) + diphosphate(3-) + a CDP-diacylglycerol ⇌ H(+) + a 1,2-diacylglycerol-3-phosphate + CTP(3-) in the intracellular. CTP:phosphatidate cytidyltransferase (EC 2.7.7.41), encoded by LBF_2532. KEGG R01799.
- a 1,2-diacylglycerol-3-phosphate + CoA ⇌ 1-acyl-sn-glycerol 3-phosphate + acyl-CoA in the intracellular. acyl-CoA:1-acyl-sn-glycerol-3-phosphate 2-O-acyltransferase (EC 2.3.1.51), encoded by LBF_0566 or LBF_2369 or LBF_3085. KEGG R02241.
- CoA + 1-acyl-sn-glycerol 3-phosphate ⇌ acyl-CoA + sn-glycerol 3-phosphate(2-) in the intracellular. acyl-CoA:sn-glycerol-3-phosphate 1-O-acyltransferase (EC 2.3.1.15), encoded by LBF_1359. KEGG R00851.
- H2O + sn-glycero-3-phosphoethanolamine zwitterion ⇌ H(+) + ethanolamine + sn-glycerol 3-phosphate(2-) in the intracellular. sn-Glycero-3-phosphoethanolamine glycerophosphohydrolase (EC 3.1.4.2, 3.1.4.46), encoded by LBF_1789 or LBF_3304. KEGG R01470.
- NH4(+) + acetaldehyde ⇌ ethanolamine in the intracellular. ethanolamine ammonia-lyase (acetaldehyde-forming) (EC 4.3.1.7), encoded by LBF_2418 or LBF_2419. KEGG R00749.
- H(+) + NADH(2-) + glycerone phosphate ⇌ sn-glycerol 3-phosphate(2-) + NAD(+) in the intracellular. sn-Glycerol-3-phosphate:NAD+ 2-oxidoreductase (EC 1.1.1.261, 1.1.1.8, 1.1.1.94), encoded by LBF_0334. KEGG R00842.
- H(+) + NADPH + glycerone phosphate ⇌ NADP(+) + sn-glycerol 3-phosphate(2-) in the intracellular. sn-Glycerol-3-phosphate:NADP+ 2-oxidoreductase (EC 1.1.1.261, 1.1.1.94), encoded by LBF_0334. KEGG R00844.
- H(+) + sn-glycerol 3-phosphate(2-) + FAD ⇌ H(+) + FADH2 + glycerone phosphate in the intracellular. sn-Glycerol-3-phosphate:(acceptor) 2-oxidoreductase (EC 1.1.5.3, 1.1.99.5), encoded by LBF_0724 or LBF_1517 or LBF_4040. KEGG R00848.
- H2O + L-alpha-glycerophosphocholine ⇌ H(+) + sn-glycerol 3-phosphate(2-) + choline in the intracellular. sn-Glycero-3-phosphocholine glycerophosphohydrolase (EC 3.1.4.2, 3.1.4.46), encoded by LBF_1789 or LBF_3304. KEGG R01030.
- H(+) + CMP + 3-(3-sn-phosphatidyl)-sn-glycerol 1-phosphate ⇌ a CDP-diacylglycerol + sn-glycerol 3-phosphate(2-) in the intracellular. CDP-diacylglycerol:sn-glycerol-3-phosphate 3-phosphatidyltransferase (EC 2.7.8.5), encoded by LBF_1343 or LBF_1501. KEGG R01801.